One subsystem of Path2Models BMID000000140549, a genome-scale metabolic model of Shewanella frigidimarina (strain NCIMB 400): 25 reactions and 33 genes.
The model assigns no subsystems; reactions are grouped by the KEGG pathway of their KEGG reaction, so a group may be only a fragment of its pathway. Arrows are two-way because the pipeline did not curate directions.

reaction | equation | compartment | EC | gene rule | PMID
L-Glutamate:ammonia ligase (ADP-forming) | H(+) + L-glutamine zwitterion + ADP + phosphate <-> NH4(+) + ATP + L-glutamate | intracellular | 6.3.1.2 | glnA or SFRI_RS15560 or glsB or MetaCyc_GIXS_341_MONOMER or MetaCyc_GIXS_3125_MONOMER | -
L-Glutamate:NADP+ oxidoreductase (transaminating) | H(+) + 2-oxoglutarate + L-glutamine zwitterion + NADPH <-> NADP(+) + 2 L-glutamate | intracellular | 1.4.1.13 | gltB or SFRI_RS15255 or SFRI_RS10935 or SFRI_RS11455 or asnB or MetaCyc_GIXS_3064_MONOMER or MetaCyc_GIXS_3065_MONOMER | -
L-glutamate:NAD+ oxidoreductase (transaminating) | H(+) + NADH(2-) + 2-oxoglutarate + L-glutamine zwitterion <-> NAD(+) + 2 L-glutamate | intracellular | 1.4.1.14 | gltB or SFRI_RS15255 or SFRI_RS10935 or SFRI_RS11455 or asnB | -
L-glutamate:NAD+ oxidoreductase (deaminating) | H2O + NAD(+) + L-glutamate <-> H(+) + NADH(2-) + NH4(+) + 2-oxoglutarate | intracellular | 1.4.1.2, 1.4.1.3, 1.4.1.4 | SFRI_RS11455 or SFRI_RS10935 or gltB or SFRI_RS15255 or MetaCyc_GIXS_2304_MONOMER | -
L-Glutamate:NADP+ oxidoreductase (deaminating) | H2O + NADP(+) + L-glutamate <-> H(+) + NH4(+) + 2-oxoglutarate + NADPH | intracellular | 1.4.1.13, 1.4.1.2, 1.4.1.3, 1.4.1.4 | SFRI_RS10935 or SFRI_RS11455 or gltB or SFRI_RS15255 or MetaCyc_GIXS_3064_MONOMER or MetaCyc_GIXS_3065_MONOMER | -
L-glutamate:ferredoxin oxidoreductase (transaminating) | 2 H(+) + 2 reduced ferredoxin + 2-oxoglutarate + L-glutamine zwitterion <-> 2 oxidized ferredoxin + 2 L-glutamate | intracellular | 1.4.7.1 | MetaCyc_GIXS_657_MONOMER | -
nitrite:ferredoxin oxidoreductase | nitrite + 2 oxidized ferredoxin + H2O <-> 2 reduced ferredoxin + nitrate | intracellular | 1.7.7.2 | SFRI_RS02840 or napA or SFRI_RS13095 or napA or MetaCyc_GIXS_2068_MONOMER | -
reduced ferredoxin:dinitrogen oxidoreductase (ATP-hydrolysing) | 8 H(+) + 8 reduced ferredoxin + 16 H2O + 16 ATP + dinitrogen <-> 2 NH4(+) + 8 oxidized ferredoxin + 16 ADP + 16 phosphate + H2 | intracellular | 1.18.6.1 | fldA | -
Ammonia:ferredoxin oxidoreductase | 7 H(+) + nitrite + 6 reduced ferredoxin <-> NH4(+) + 6 oxidized ferredoxin + 2 H2O | intracellular | 1.7.7.1 | nrfA or nirB or nirD | -
ammonia:ferricytochrome-c oxidoreductase | 6 H(+) + nitrite + 6 ferrocytochrome c <-> NH4(+) + 2 H2O + 6 ferricytochrome c | intracellular | 1.7.2.2 | nrfA or nirB or nirD | -
nitrous-oxide:ferricytochrome-c oxidoreductase | H2O + 2 ferricytochrome c + dinitrogen oxide <-> 2 H(+) + 2 nitric oxide + 2 ferrocytochrome c | intracellular | 1.7.2.5 | SFRI_RS16780 | -
nitrous-oxide:NAD+ oxidoreductase | H2O + dinitrogen oxide + NAD(+) <-> H(+) + NADH(2-) + 2 nitric oxide | intracellular | 1.7.1.14, 1.7.2.5, 1.7.99.7 | SFRI_RS16780 | -
NIRBD-RXN.c | 5 H(+) + 3 NADH(2-) + nitrite <-> NH4(+) + 2 H2O + 3 NAD(+) | intracellular | 1.6.6.-, 1.7.1.4 | nirB or nirD or nrfA | -
nitrite:NAD+ oxidoreductase | H(+) + NADH(2-) + nitrate <-> nitrite + H2O + NAD(+) | intracellular | 1.17.3.2, 1.7.1.1, 1.7.1.2 | SFRI_RS02840 or napA or SFRI_RS13095 or napA | -
ammonia:NAD+ oxidoreductase | 2 H(+) + NADH(2-) + hydroxylamine <-> NH4(+) + H2O + NAD(+) | intracellular | 1.7.1.10, 1.7.99.1 | MetaCyc_GIXS_3726_MONOMER | -
Nitrite reductase (NAD(P)H) | 5 H(+) + nitrite + 3 NADPH <-> NH4(+) + 2 H2O + 3 NADP(+) | intracellular | 1.7.1.4 | nirB or nirD or nrfA or MetaCyc_GIXS_1568_MONOMER or MetaCyc_GIXS_1569_MONOMER | -
nitrite:NADP+ oxidoreductase | H(+) + nitrate + NADPH <-> nitrite + H2O + NADP(+) | intracellular | 1.7.1.1, 1.7.1.2, 1.7.1.3 | SFRI_RS02840 or napA or SFRI_RS13095 or napA or MetaCyc_GIXS_2068_MONOMER | -
nitrous-oxide:NADP+ oxidoreductase | H2O + NADP(+) + dinitrogen oxide <-> H(+) + 2 nitric oxide + NADPH | intracellular | 1.7.1.14, 1.7.2.5 | SFRI_RS16780 or MetaCyc_GIXS_1647_MONOMER | -
R09808 | dinitrogen oxide + dinitrogen <-> hydrogen azide + nitric oxide | intracellular | 1.7.1.14 | SFRI_RS16780 | -
R09809 | H2O + dinitrogen oxide <-> NH4(+) + nitric oxide | intracellular | 1.7.1.14 | SFRI_RS16780 | -
Reduced flavodoxin:dinitrogen oxidoreductase (ATP-hydrolysing) | H2O + ATP + 6 a reduced flavodoxin + dinitrogen <-> 2 NH4(+) + 6 an oxidized flavodoxin + ADP + phosphate | intracellular | 1.19.6.1 | fldA | -
Nitrile aminohydrolase | 2 H2O + a nitrile <-> NH4(+) + fatty acid anion | intracellular | 3.5.5.1, 3.5.5.2, 3.5.5.5, 3.5.5.7 | MetaCyc_GIXS_3850_MONOMER | -
Carbon-dioxide:ammonia ligase (ADP-forming,carbamate-phosphorylating) | 3 H(+) + carbamoyl phosphate(2-) + 2 ADP + phosphate <-> CO(2) + NH4(+) + H2O + 2 ATP | intracellular | 6.3.4.16 | MetaCyc_GIXS_571_MONOMER or MetaCyc_GIXS_2841_MONOMER | -
carbonate hydro-lyase (carbon-dioxide-forming) | H(+) + bicarbonate <-> CO(2) + H2O | intracellular | 1.6.5.4, 4.2.1.1 | can or MetaCyc_GIXS_37_MONOMER or MetaCyc_GIXS_1827_MONOMER | -
nitrite:acceptor oxidoreductase | nitrite + H2O + an oxidized electron acceptor <-> nitrate + AH2 | intracellular | 1.7.99.4 | SFRI_RS02840 or napA or SFRI_RS13095 or napA or MetaCyc_GIXS_2068_MONOMER | -

Subsystem: Nitrogen metabolism